One subsystem of AGORA2 Acinetobacter radioresistens SK82, a genome-scale metabolic model of Acinetobacter radioresistens SK82, version 2.01: 7 reactions and 12 genes.

1. Inositol-1, 4, 5-Trisphosphate 3-Kinase
   ATP + 1D-myo-inositol 1,4,5-trisphosphate(6-) -> ADP + H+ + 1D-myo-inositol 1,3,4,5-tetrakisphosphate(8-)  (cytosol)
   Genes: WP_005014713.1 or ACIRA0001_RS12070

2. Myo-Inositol 1-Phosphatase, EC 3.1.3.25
   H2O + 1D-myo-inositol 1-phosphate(2-) -> myo-inositol + phosphate  (cytosol)
   Genes: ACIRA0001_RS08805

3. Myo-Inositol 3-Phosphatase, EC 3.1.3.25
   H2O + 1D-myo-inositol 3-phosphate(2-) -> myo-inositol + phosphate  (cytosol)
   Genes: ACIRA0001_RS08805

4. Myo-Inositol 4-Phosphatase, EC 3.1.3.25
   H2O + 1D-myo-inositol 4-phosphate(2-) -> myo-inositol + phosphate  (cytosol)
   Genes: ACIRA0001_RS08805

5. myo-Inositol-hexakisphosphate 6-phosphohydrolase
   H2O + myo-inositol hexakisphosphate(12-) <-> myo-inositol 1,3,4,5,6-pentakisphosphate(10-) + phosphate  (cytosol)
   Genes: ACIRA0001_RS13220 or ACIRA0001_RS15480 or WP_005019403.1 or serB or ACIRA0001_RS03610 or ACIRA0001_RS00295 or WP_005015962.1

6. Phosphatidylinositol-3,4,5-trisphosphate 3-phosphohydrolase
   H2O + 1-phosphatidyl-1D-myo-inositol 3,4,5-trisphosphate(7-) <-> phosphatidylinositol 4,5-bisphosphate + phosphate  (cytosol)
   Genes: WP_005014981.1

7. ATP:1-phosphatidyl-1D-myo-inositol-4-phosphate 5-phosphotransferase
   ATP + 1-phosphatidyl-1D-myo-inositol 4-phosphate(3-) <-> ADP + H+ + phosphatidylinositol 4,5-bisphosphate  (cytosol)
   Genes: aroK

Subsystem: Inositol phosphate metabolism